Pantothenate and CoA biosynthesis in Halomonas elongata (strain ATCC 33173 / DSM 2581 / NBRC 15536 / NCIMB 2198 / 1H9)
Subsystem of Path2Models BMID000000140782, a genome-scale metabolic model of Halomonas elongata (strain ATCC 33173 / DSM 2581 / NBRC 15536 / NCIMB 2198 / 1H9). It holds 23 reactions and 44 genes.
The model assigns no subsystems; reactions are grouped by the KEGG pathway of their KEGG reaction, so a group may be only a fragment of its pathway. Arrows are two-way because the pipeline did not curate directions.

reaction | equation | compartment | EC | gene rule | PMID
MNXR392_i: pyruvate:pyruvate acetaldehydetransferase (decarboxylating) | H(+) + 2 pyruvate ⇌ CO(2) + 2-acetyllactate | intracellular | 2.2.1.6, 4.1.3.18 | HELO_RS01545 [HELO_1296] or HELO_RS01735 [HELO_1333] or ilvN [HELO_1334] or HELO_RS09690 [HELO_2761] or MetaCyc_GJEE_343_MONOMER or MetaCyc_GJEE_344_MONOMER | -
MNXR3145_i: 2,3-Dihydroxy-3-methylbutanoate:NADP+ oxidoreductase (isomerizing) | H(+) + 2-acetyllactate + NADPH ⇌ NADP(+) + 2,3-dihydroxy-3-methylbutanoate | intracellular | 1.1.1.86 | ilvC [HELO_1337] or MetaCyc_GJEE_347_MONOMER | -
MNXR1535_i: 2,3-Dihydroxy-3-methylbutanoate hydro-lyase | 2,3-dihydroxy-3-methylbutanoate ⇌ H2O + 3-methyl-2-oxobutanoate | intracellular | 4.2.1.9 | ilvD [HELO_1522] or ilvD [HELO_1679] or HELO_RS09900 [HELO_2797] or HELO_RS09920 [HELO_2800] or MetaCyc_GJEE_538_MONOMER or MetaCyc_GJEE_700_MONOMER or MetaCyc_GJEE_1848_MONOMER or MetaCyc_GJEE_1851_MONOMER or MetaCyc_GJEE_2698_MONOMER | -
MNXR32586_i: L-Valine:2-oxoglutarate aminotransferase | 3-methyl-2-oxobutanoate + L-glutamate ⇌ L-valine zwitterion + 2-oxoglutarate | intracellular | 2.6.1.42, 2.6.1.6 | HELO_RS01885 [HELO_1357] or HELO_RS10365 [HELO_2877] or HELO_RS05455 [HELO_2013] or HELO_RS08505 [HELO_2552] or MetaCyc_GJEE_372_MONOMER or MetaCyc_GJEE_1932_MONOMER | -
MNXR3626_i: 5,10-Methylenetetrahydrofolate:3-methyl-2-oxobutanoate hydroxymethyltransferase | (6R)-5,10-methylenetetrahydrofolate + H2O + 3-methyl-2-oxobutanoate ⇌ (6S)-5,6,7,8-tetrahydrofolate + 2-dehydropantoate | intracellular | 2.1.2.11 | panB [HELO_4128] or MetaCyc_GJEE_3208_MONOMER | -
MNXR1788_i: (R)-Pantoate:NADP+ 2-oxidoreductase | H(+) + NADPH + 2-dehydropantoate ⇌ NADP(+) + (R)-pantoate | intracellular | 1.1.1.169 | HELO_RS07085 [HELO_2300] or MetaCyc_GJEE_1345_MONOMER | -
MNXR1810_i: 5,6-Dihydrouracil:NADP+ oxidoreductase | H(+) + uracil + NADPH ⇌ NADP(+) + 5,6-dihydrouracil | intracellular | 1.3.1.1, 1.3.1.2 | - | -
MNXR1580_i: 5,6-Dihydrouracil amidohydrolase | H2O + 5,6-dihydrouracil ⇌ H(+) + N-carbamoyl-beta-alaninate | intracellular | 3.5.2.2 | - | -
MNXR5290_i: N-Carbamoyl-beta-alanine amidohydrolase | 2 H(+) + H2O + N-carbamoyl-beta-alaninate ⇌ CO(2) + beta-alanine zwitterion + NH4(+) | intracellular | 3.5.1.6 | MetaCyc_GJEE_1010_MONOMER or MetaCyc_GJEE_2323_MONOMER | -
MNXR4088_i: (R)-Pantoate:beta-alanine ligase (AMP-forming) | H(+) + diphosphate(3-) + AMP + (R)-pantothenate ⇌ beta-alanine zwitterion + ATP + (R)-pantoate | intracellular | 6.3.2.1 | panC [HELO_4129] or MetaCyc_GJEE_3209_MONOMER | -
MNXR855_i: L-aspartate 1-carboxy-lyase (beta-alanine-forming) | H(+) + L-aspartate(1-) ⇌ CO(2) + beta-alanine zwitterion | intracellular | 4.1.1.11, 4.1.1.15 | panD [HELO_4130] or MetaCyc_GJEE_3210_MONOMER | -
MNXR6078_i: Pantothenate amidohydrolase | H2O + (R)-pantothenate ⇌ beta-alanine zwitterion + (R)-pantoate | intracellular | 3.5.1.22 | panC [HELO_4129] | -
MNXR4382_i: N-[(R)-4'-Phosphopantothenoyl]-L-cysteine carboxy-lyase | H(+) + N-[(R)-4-phosphonatopantothenoyl]-L-cysteinate ⇌ CO(2) + D-pantetheine 4'-phosphate | intracellular | 4.1.1.36 | coaBC [HELO_3827] or MetaCyc_GJEE_2898_MONOMER | -
MNXR5843_i: ATP:pantothenate 4'-phosphotransferase | H(+) + D-pantetheine 4'-phosphate + ADP ⇌ pantetheine + ATP | intracellular | 2.7.1.33, 2.7.1.34 | HELO_RS01155 [HELO_1222] | -
MNXR4514_i: ATP:pantetheine-4'-phosphate adenylyltransferase | H(+) + ATP + D-pantetheine 4'-phosphate ⇌ diphosphate(3-) + 3'-dephospho-CoA(2-) | intracellular | 2.7.7.3 | coaD [HELO_3984] or MetaCyc_GJEE_3056_MONOMER | -
MNXR1772_i: ATP:dephospho-CoA 3'-phosphotransferase | H(+) + CoA + ADP ⇌ ATP + 3'-dephospho-CoA(2-) | intracellular | 2.7.1.24 | coaE [HELO_2711] or MetaCyc_GJEE_1762_MONOMER | -
MNXR1773_i: Dephospho-CoA nucleotidohydrolase | H2O + 3'-dephospho-CoA(2-) ⇌ 2 H(+) + AMP + D-pantetheine 4'-phosphate | intracellular | 3.6.1.9 | coaD [HELO_3984] | -
MNXR35616_i: [Acyl-carrier-protein] 4'-pantetheine-phosphohydrolase | H2O + holo-[acyl-carrier protein] ⇌ apo-[acyl-carrier protein] + D-pantetheine 4'-phosphate | intracellular | 3.1.4.14 | MetaCyc_GJEE_2955_MONOMER | -
MNXR35618_i: CoA:apo-[acyl-carrier-protein] pantetheinephosphotransferase | CoA + apo-[acyl-carrier protein] ⇌ adenosine 3',5'-bisphosphate + holo-[acyl-carrier protein] | intracellular | 2.7.8.-, 2.7.8.7 | acpS [HELO_3016] or MetaCyc_GJEE_2073_MONOMER | -
MNXR4401_i: (R)-4'-Phosphopantothenate:L-cysteine ligase | H(+) + diphosphate(3-) + AMP + N-[(R)-4-phosphonatopantothenoyl]-L-cysteinate ⇌ ATP + (R)-4'-phosphopantothenate + L-cysteine zwitterion | intracellular | 6.3.2.5 | coaBC [HELO_3827] | -
MNXR4400_i: (R)-4'-Phosphopantothenate:L-cysteine ligase | (R)-4'-phosphopantothenate + L-cysteine zwitterion + CTP(3-) ⇌ H(+) + diphosphate(3-) + CMP + N-[(R)-4-phosphonatopantothenoyl]-L-cysteinate | intracellular | 6.3.2.5 | coaBC [HELO_3827] or MetaCyc_GJEE_2898_MONOMER | -
MNXR15661_i: ATP:pantothenate 4'-phosphotransferase | H(+) + N-[(R)-4-phosphonatopantothenoyl]-L-cysteinate + ADP ⇌ ATP + N-[(R)-pantothenoyl]-L-cysteinate | intracellular | 2.7.1.33 | HELO_RS01155 [HELO_1222] | -
MNXR4362_i: ATP:pantothenate 4'-phosphotransferase | H(+) + (R)-4'-phosphopantothenate + ADP ⇌ ATP + (R)-pantothenate | intracellular | 2.7.1.33 | HELO_RS01155 [HELO_1222] or MetaCyc_GJEE_227_MONOMER or MetaCyc_GJEE_1538_MONOMER | -